One subsystem of al1.chip19-batch13.240401_constrained (YahyaFarooqi/AntiGEM), a genome-scale metabolic model of Bacillus subtilis subsp. subtilis str. 168: 9 reactions and 13 genes.
The model file names no subsystems; reactions are grouped by the subsystem or pathway that their identifiers have in BiGG, VMH, KEGG or MetaCyc, so a group may be only a fragment of its pathway.

1. Lipoteichoic acid synthesis  n24   linked  glucose substituted
   2400 CDPglycerol + Diglucosyl 1 2 diacylglycerol + 2400 UDPglucose -> 2400 CMP + 4800 H+ + Lipoteichoic acid n24 linked glucose substituted + 2400 UDP  (cytosol)

2. Lipoteichoic acid synthesis  n24   linked  N acetylglucosamine substituted
   2400 CDPglycerol + Diglucosyl 1 2 diacylglycerol + 2400 UDP-N-acetyl-D-glucosamine -> 2400 CMP + 4800 H+ + Lipoteichoic acid n24 linked N acetyl D glucosamine + 2400 UDP  (cytosol)

3. Lipoteichoic acid synthesis  n24   linked  unsubstituted
   2400 CDPglycerol + Diglucosyl 1 2 diacylglycerol -> 2400 CMP + 2400 H+ + Lipoteichoic acid n24 linked unsubstituted  (cytosol)

4. Lipoteichoic acid synthesis  n24   unliked  D alanine substituted
   2400 D-Alanine + 2400 ATP + 2400 CDPglycerol + Diglucosyl 1 2 diacylglycerol + 2400 H2O -> 2400 AMP + 2400 CMP + 4800 H+ + Lipoteichoic acid n24 linked D alanine substituted + 2400 Diphosphate  (cytosol)
   Genes: dltA [BSU38500] and dltB [BSU38510] and dltC [BSU38520] and dltD [BSU38530]

5. Peptidoglycan subunit synthesis
   Undecaprenyl-diphospho-N-acetylmuramoyl-(N-acetylglucosamine)-L-ala-D-glu-meso-2,6-diaminopimeloyl-D-ala-D-ala -> H+ + Peptidoglycan subunit of Bacillus subtilis + Undecaprenyl diphosphate  (cytosol)

6. Glycerol teichoic acid  n45   unlinked  unsubstituted
   45 CDPglycerol + UDP-N-acetyl-D-glucosamine + UDP-N-acetyl-D-mannosamine -> 45 CMP + Glycerol teichoic acid n45 unlinked unsubstituted + 46 H+ + UDP + UMP  (cytosol)
   Genes: tagA [BSU35750] and tagB [BSU35760] and tagF [BSU35720] and tagG [BSU35710] and tagH [BSU35700] and tagO [BSU35530]

7. Minor teichoic acid synthesis  n30
   30 H2O + 30 UDP N acetyl D galactosamine + 30 UDPglucose -> 60 H+ + Minor teichoic acid acetylgalactosamine glucose phosphate n30 + 30 UDP + 30 UMP  (cytosol)
   Genes: ggaA [BSU35690] and ggaB [BSU35680]

8. Glycerol teichoic acid  n45   unlinked  D ala substituted
   45 D-Alanine + 45 ATP + 45 CDPglycerol + 45 H2O + UDP-N-acetyl-D-glucosamine + UDP-N-acetyl-D-mannosamine -> 45 AMP + 45 CMP + Glycerol teichoic acid n45 unlinked D ala substituted + 91 H+ + 45 Diphosphate + UDP + UMP  (cytosol)
   Genes: dltA [BSU38500] and dltB [BSU38510] and dltC [BSU38520] and dltD [BSU38530] and tagA [BSU35750] and tagB [BSU35760] and tagF [BSU35720] and tagG [BSU35710] and tagH [BSU35700] and tagO [BSU35530]

9. Glycerol teichoic acid  n45   unlinked  glucose substituted
   45 CDPglycerol + H2O + UDP-N-acetyl-D-glucosamine + UDP-N-acetyl-D-mannosamine + 45 UDPglucose -> 45 CMP + Glycerol teichoic acid n45 unlinked glucose substituted + 91 H+ + 46 UDP + UMP  (cytosol)
   Genes: tagA [BSU35750] and tagB [BSU35760] and tagE [BSU35730] and tagF [BSU35720] and tagG [BSU35710] and tagH [BSU35700] and tagO [BSU35530]

Genes: dltA, dltB, dltC, dltD, tagA, tagB, tagF, tagG, tagH, tagO, ggaA, ggaB, tagE

Subsystem: Cell wall